One subsystem of EMBL GEMs Actinomyces massiliensis 4401292, a genome-scale metabolic model of Actinomyces massiliensis 4401292: 33 reactions and 19 genes.
The model file names no subsystems; reactions are grouped by the subsystem or pathway that their identifiers have in BiGG, VMH, KEGG or MetaCyc, so a group may be only a fragment of its pathway.

reaction | equation | compartment | EC | gene rule | PMID
Chloride transport out via proton antiport (2:1) (periplasm) | H+ [cytosol] + 2 Chloride [periplasm] → 2 Chloride [cytosol] + H+ [periplasm] | several | - | WP_008734271.1 or WP_050980401.1 | -
Cobalt (Co+2) ABC transporter (periplasm) | ATP [cytosol] + Co2+ [cytosol] + H2O [cytosol] → ADP [cytosol] + H+ [cytosol] + Phosphate [cytosol] + Co2+ [periplasm] | several | - | WP_029574305.1 | -
Cobalt (Co+2) transport out via proton antiport (periplasm) | Co2+ [cytosol] + H+ [periplasm] → H+ [cytosol] + Co2+ [periplasm] | several | - | WP_017193877.1 or WP_017194855.1 | -
Copper (Cu+2) ABC transporter (periplasm) | ATP [cytosol] + Cu2+ [cytosol] + H2O [cytosol] → ADP [cytosol] + H+ [cytosol] + Phosphate [cytosol] + Cu2+ [periplasm] | several | 3.6.3.4 | WP_029574305.1 | -
Enterochelin Esterase | Enterochelin + 3 H2O → 3 2,3-dihydroxybenzoylserine + 3 H+ | cytosol | 3.1.1 | WP_017195613.1 | -
Fe-enterobactin transport via ABC system (periplasm) | ATP [cytosol] + H2O [cytosol] + Fe-enterobactin [periplasm] → ADP [cytosol] + Fe-enterobactin [cytosol] + H+ [cytosol] + Phosphate [cytosol] | several | 3.6.3.34 | WP_008731422.1 and WP_017195610.1 and WP_017195611.1 and WP_017195612.1 | -
Enterochelin Esterase (Fe containing) | Fe-enterobactin + 3 H2O → 3 2,3-dihydroxybenzoylserine + Fe3+ + 3 H+ | cytosol | - | WP_017195613.1 | -
Enterochelin transport (secretion periplasm) | Enterochelin [periplasm] + H+ [periplasm] → H+ [cytosol] + Enterochelin [extracellular space] | several | - | - | -
Mercury (Hg+2) ABC transporter (periplasm) | ATP [cytosol] + H2O [cytosol] + Hg2+ [cytosol] → ADP [cytosol] + H+ [cytosol] + Phosphate [cytosol] + Hg2+ [periplasm] | several | - | WP_029574305.1 | -
Mercury (Hg+2) transport out via proton antiport (periplasm) | Hg2+ [cytosol] + H+ [periplasm] → H+ [cytosol] + Hg2+ [periplasm] | several | - | WP_017193877.1 | -
Magnesium (Mg+2) ABC transporter (ubtake, periplasm) | ATP [cytosol] + H2O [cytosol] + Magnesium [periplasm] → ADP [cytosol] + H+ [cytosol] + Magnesium [cytosol] + Phosphate [cytosol] | several | 3.6.3.2 | WP_008731541.1 or WP_008731680.1 | -
Manganese (Mn+2) transport out via proton antiport (periplasm) | Mn2+ [cytosol] + H+ [periplasm] → H+ [cytosol] + Mn2+ [periplasm] | several | - | WP_017193877.1 or WP_017194855.1 | -
Sodium proton antiporter (H:NA is 2) (periplasm) | Sodium [cytosol] + 2 H+ [periplasm] → 2 H+ [cytosol] + Sodium [periplasm] | several | - | WP_017195184.1 | -
Sodium transport out via proton antiport (cytoplasm to periplasm) | Sodium [cytosol] + H+ [periplasm] → H+ [cytosol] + Sodium [periplasm] | several | - | WP_017195327.1 | -
Ammonia reversible transport (periplasm) | Ammonium [periplasm] ⇌ Ammonium [cytosol] | several | - | none (spontaneous) | -
Nickle (Ni+2) ABC transporter (periplasm) | ATP [cytosol] + H2O [cytosol] + Nickel [cytosol] → ADP [cytosol] + H+ [cytosol] + Phosphate [cytosol] + Nickel [periplasm] | several | 3.6.3.24 | WP_029574305.1 | -
Nickle (Ni+2) transport out via proton antiport (periplasm) | Nickel [cytosol] + H+ [periplasm] → H+ [cytosol] + Nickel [periplasm] | several | - | WP_017193877.1 or WP_017194855.1 | -
NO transport (diffusion) | Nitric oxide [periplasm] ⇌ Nitric oxide [cytosol] | several | - | none (spontaneous) | -
Salmochelin S4 Fe III transport via ABC system periplasm | ATP [cytosol] + H2O [cytosol] + Salmochelin-S4-Fe-III [periplasm] → ADP [cytosol] + H+ [cytosol] + Phosphate [cytosol] + Salmochelin-S4-Fe-III [cytosol] | several | - | WP_008731422.1 and WP_017195610.1 and WP_017195611.1 and WP_017195612.1 | -
Salmochelin S4 Fe III reduction Fe III unloading | FADH2 + 2 Salmochelin-S4-Fe-III → FAD + 2 Fe2+ + 2 H+ + 2 Salmochelin-S4 | cytosol | - | - | -
Iron (Fe+2) transport out via proton antiport (periplasm) | Fe2+ [cytosol] + H+ [periplasm] → H+ [cytosol] + Fe2+ [periplasm] | several | - | WP_017193877.1 | -
Iron (II) transport via ABC system (periplasm) | ATP [cytosol] + H2O [cytosol] + Fe2+ [periplasm] → ADP [cytosol] + Fe2+ [cytosol] + H+ [cytosol] + Phosphate [cytosol] | several | - | WP_017195015.1 or WP_017195403.1 | -
Salmochelin S4 transport secretion periplasm | H+ [periplasm] + Salmochelin-S4 [periplasm] → H+ [cytosol] + Salmochelin-S4 [extracellular space] | several | - | - | -
Sulfate transport in via proton symport (periplasm to cytoplasm) | H+ [periplasm] + Sulfate [periplasm] → H+ [cytosol] + Sulfate [cytosol] | several | - | - | -
Zinc (Zn+2) ABC transporter, efflux (periplasm) | ATP [cytosol] + H2O [cytosol] + Zinc [cytosol] → ADP [cytosol] + H+ [cytosol] + Phosphate [cytosol] + Zinc [periplasm] | several | 3.6.3.5 | WP_029574305.1 | -
Zinc (Zn+2) transport out via proton antiport (periplasm) | Zinc [cytosol] + H+ [periplasm] → H+ [cytosol] + Zinc [periplasm] | several | - | WP_017193877.1 or WP_017194855.1 | -
Cadmium (Cd+2) ABC transporter (periplasm) | ATP [cytosol] + Cadmium [cytosol] + H2O [cytosol] → ADP [cytosol] + H+ [cytosol] + Phosphate [cytosol] + Cadmium [periplasm] | several | 3.6.3.46 | WP_029574305.1 | -
Cadmium (+2) transport in via permease (no H+) | Cadmium [periplasm] → Cadmium [cytosol] | several | - | - | -
Cadmium (Cd+2) transport out via proton antiport (periplasm) | Cadmium [cytosol] + H+ [periplasm] → H+ [cytosol] + Cadmium [periplasm] | several | - | WP_017193877.1 or WP_017194855.1 | -
Potassium transport in via proton symport (periplasm) | H+ [periplasm] + Potassium [periplasm] → H+ [cytosol] + Potassium [cytosol] | several | - | WP_008733752.1 | -
Potassium transport out via proton antiport (periplasm) | Potassium [cytosol] + H+ [periplasm] → H+ [cytosol] + Potassium [periplasm] | several | - | WP_008730061.1 or WP_017195327.1 | -
Nitrite transport in via proton symport, reversible (periplasm) | H+ [periplasm] + Nitrite [periplasm] ⇌ H+ [cytosol] + Nitrite [cytosol] | several | - | WP_017195755.1 | -
Nitrate transport in via nitrite antiport (periplasm) | Nitrite [cytosol] + Nitrate [periplasm] → Nitrate [cytosol] + Nitrite [periplasm] | several | - | WP_017195755.1 | -

Genes: WP_029574305.1, WP_017193877.1, WP_017194855.1, WP_008734271.1, WP_050980401.1, WP_017195613.1, WP_017195015.1, WP_017195403.1, WP_008731422.1, WP_017195610.1, WP_017195611.1, WP_017195612.1, WP_008733752.1, WP_008730061.1, WP_017195327.1, WP_008731541.1, WP_008731680.1, WP_017195184.1, WP_017195755.1

Subsystem: Inorganic Ion Transport and Metabolism